Organism: Bos taurus
Category: Metabolic
Propagated by homology from PW041163

## Reactions among these elements
1. Dihydroxyacetone phosphate + NADH => Glycerol 3-phosphate + NAD; catalyst: Glycerol-3-phosphate dehydrogenase [NAD(+)], cytoplasmic (GPD1)
2. Isoeicosanoyl-CoA + Glycerol 3-phosphate => Coenzyme A + LysoPA(i-20:0/0:0); catalyst: Glycerol-3-phosphate acyltransferase (GNPAT)
3. LysoPA(i-20:0/0:0) + Anteisopentadecanoyl-CoA => Coenzyme A + PA(i-20:0/a-15:0); catalyst: 1-Acyl-sn-glycerol-3-phosphate acyltransferase (AGPAT1)
4. PA(i-20:0/a-15:0) + Water => DG(i-20:0/a-15:0/0:0) + Phosphate; catalyst: Phosphatidate phosphatase
5. DG(i-20:0/a-15:0/0:0) + Anteisoheneicosanoyl-CoA => TG(i-20:0/a-15:0/a-21:0) + Coenzyme A; catalyst: Diacylglycerol O-acyltransferase

## Proteins
Glycerol-3-phosphate dehydrogenase [NAD(+)], cytoplasmic (GPD1, Q5EA88)

## Metabolites
Anteisoheneicosanoyl-CoA; Anteisopentadecanoyl-CoA; Coenzyme A; DG(i-20:0/a-15:0/0:0); Dihydroxyacetone phosphate; Glycerol 3-phosphate; Hydrogen Ion; Isoeicosanoyl-CoA; LysoPA(i-20:0/0:0); NAD; NADH; PA(i-20:0/a-15:0); Phosphate; TG(i-20:0/a-15:0/a-21:0); Water

## Summary
A triglyceride (TG, triacylglycerol, TAG, or triacylglyceride) is an ester derived from glycerol and three fatty acids. Triglycerides are the main constituents of body fat in humans and other animals, as well as vegetable fat. They are also present in the blood to enable the bidirectional transference of adipose fat and blood glucose from the liver, and are a major component of human skin oils. (Wikipedia) De novo biosynthesis of triglycerides is also known as the phosphatidic acid pathway, and it is mainly associated with the liver and adipose tissue. All membrane-localized enzymes are coloured dark green in the image. First, dihydroxyacetone phosphate (or glycerone phosphate) from glycolysis is used by the cytosolic enzyme glycerol-3-phosphate dehydrogenase [NAD(+)] to synthesize sn-glycerol 3-phosphate. Second, the mitochondrial outer membrane enzyme glycerol-3-phosphate acyltransferase esterifies an acyl-group to the sn-1 position of sn-glycerol 3-phosphate to form 1-acyl-sn-glycerol 3-phosphate (lysophosphatidic acid or LPA). The next three steps are localized to the endoplasmic reticulum membrane. The enzyme 1-acyl-sn-glycerol-3-phosphate acyltransferase converts LPA into phosphatidic acid (1,2-diacyl-sn-glycerol 3-phosphate) by esterifying an acyl-group to the sn-2 position of the glycerol backbone. Next, magnesium-dependent phosphatidate phosphatase catalyzes the conversion of phosphatidic acid into diacylglycerol. Last, the enzyme diacylglycerol O-acyltransferase synthesizes triacylglycerol from diacylglycerol and a fatty acyl-CoA.

Pathway: De Novo Triacylglycerol Biosynthesis TG(i-20:0/a-15:0/a-21:0) (PW165704)